One subsystem of Eggerthella_lenta_DSM15644 (turnbaughlab/2022_Elenta_metabolicReconstructions), a genome-scale metabolic model of Eggerthella lenta: 16 reactions and 32 genes.

reaction | equation | compartment | EC | gene rule | PMID
ATP phosphoribosyltransferase | ATP + 5-Phospho-alpha-D-ribose 1-diphosphate → Diphosphate + 1-(5-Phosphoribosyl)-ATP | cytosol | 2.4.2.17 | (Eggerthella_lenta_DSM15644.CDS.2577 or Eggerthella_lenta_DSM15644.CDS.2577_CDS) or (unknown gene and (Eggerthella_lenta_DSM15644.CDS.2577 or Eggerthella_lenta_DSM15644.CDS.2577_CDS)) | -
phosphoribosyl-ATP pyrophosphatase | Water + 1-(5-Phosphoribosyl)-ATP → proton + Diphosphate + 1-(5-Phosphoribosyl)-AMP | cytosol | 3.6.1.31 | (Eggerthella_lenta_DSM15644.CDS.2585_CDS or Eggerthella_lenta_DSM15644.CDS.2585) and (Eggerthella_lenta_DSM15644.CDS.2720_CDS or Eggerthella_lenta_DSM15644.CDS.2720) | -
phosphoribosyl-AMP cyclohydrolase | Water + 1-(5-Phosphoribosyl)-AMP → 1-(5-Phosphoribosyl)-5-[(5-phosphoribosylamino)methylideneamino]imidazole-4-carboxamide | cytosol | 3.5.4.19 | (Eggerthella_lenta_DSM15644.CDS.2585 or Eggerthella_lenta_DSM15644.CDS.2585_CDS) and (Eggerthella_lenta_DSM15644.CDS.2720 or Eggerthella_lenta_DSM15644.CDS.2720_CDS) | -
1-(5-phosphoribosyl)-5-[(5-phosphoribosylamino)methylideneamino)imidazole-4-carboxamide isomerase | 1-(5-Phosphoribosyl)-5-[(5-phosphoribosylamino)methylideneamino]imidazole-4-carboxamide ⇌ 5-[(5-phospho-1-deoxyribulos-1-ylamino)methylideneamino]-1-(5-phosphoribosyl)imidazole-4-carboxamide | cytosol | 5.3.1.16 | Eggerthella_lenta_DSM15644.CDS.2583 or Eggerthella_lenta_DSM15644.CDS.2583_CDS | -
Imidazole-glycerol-3-phosphate synthase | L-glutamine + 5-[(5-phospho-1-deoxyribulos-1-ylamino)methylideneamino]-1-(5-phosphoribosyl)imidazole-4-carboxamide → 5-Amino-1-(5-Phospho-D-ribosyl)imidazole-4-carboxamide + D-erythro-1-(Imidazol-4-yl)glycerol 3-phosphate + L-glutamate + proton | cytosol | 2.4.2.-, 4.1.3.-, 4.3.2. | (Eggerthella_lenta_DSM15644.CDS.2582 or Eggerthella_lenta_DSM15644.CDS.2582_CDS) and (Eggerthella_lenta_DSM15644.CDS.2584_CDS or Eggerthella_lenta_DSM15644.CDS.2584) | -
imidazoleglycerol-phosphate dehydratase | D-erythro-1-(Imidazol-4-yl)glycerol 3-phosphate → Water + 3-(Imidazol-4-yl)-2-oxopropyl phosphate | cytosol | 4.2.1.19 | Eggerthella_lenta_DSM15644.CDS.2581 or Eggerthella_lenta_DSM15644.CDS.2581_CDS | -
Histidinol-phosphate aminotransferase (EC 2.6.1.9) | 2-Oxoglutarate + L-Histidinol phosphate ⇌ L-glutamate + 3-(Imidazol-4-yl)-2-oxopropyl phosphate | cytosol | 2.6.1.9 | unknown gene and (Eggerthella_lenta_DSM15644.CDS.2579 or Eggerthella_lenta_DSM15644.CDS.2579_CDS) | -
formimidoylglutamase | N-Formimidoyl-L-glutamate + Water + proton → Formamide + L-glutamate | cytosol | 3.5.3.8 | Eggerthella_lenta_DSM15644.CDS.2733 or Eggerthella_lenta_DSM15644.CDS.2733_CDS | -
histidinol-phosphatase | Water + L-Histidinol phosphate → L-Histidinol + hydrogenphosphate | cytosol | 3.1.3.15 | Eggerthella_lenta_DSM15644.CDS.207_CDS or Eggerthella_lenta_DSM15644.CDS.207 | -
histidinol dehydrogenase | Water + L-Histidinol + 2 Nicotinamide adenine dinucleotide → 3 proton + L-histidine + 2 Nicotinamide adenine dinucleotide - reduced | cytosol | 1.1.1.23 | Eggerthella_lenta_DSM15644.CDS.2578 or Eggerthella_lenta_DSM15644.CDS.2578_CDS | -
Histidine Decarboxylase | proton + L-histidine → carbon dioxide + Histamine | cytosol | 4.1.1.22, 4.1.1.28 | Eggerthella_lenta_DSM15644.CDS.1401_CDS or Eggerthella_lenta_DSM15644.CDS.1401 | -
L-histidinol:NAD+ oxidoreductase | L-Histidinol + Nicotinamide adenine dinucleotide ⇌ proton + L-Histidinal + Nicotinamide adenine dinucleotide - reduced | cytosol | - | (Eggerthella_lenta_DSM15644.CDS.2578_CDS or Eggerthella_lenta_DSM15644.CDS.2578) or (Eggerthella_lenta_DSM15644.CDS.2578_CDS or Eggerthella_lenta_DSM15644.CDS.2578) | -
L-histidinal:NAD+ oxidoreductase | Water + L-Histidinal + Nicotinamide adenine dinucleotide → 2 proton + L-histidine + Nicotinamide adenine dinucleotide - reduced | cytosol | - | (Eggerthella_lenta_DSM15644.CDS.2578 or Eggerthella_lenta_DSM15644.CDS.2578_CDS) or (Eggerthella_lenta_DSM15644.CDS.2578_CDS or Eggerthella_lenta_DSM15644.CDS.2578) | -
Imidazole Acetaldeyde Dehydrogenase | Water + imidazole-4-acetaldehyde + Nicotinamide adenine dinucleotide → 2 proton + imidazol-4-ylacetate + Nicotinamide adenine dinucleotide - reduced | cytosol | 1.2.1.3 | Eggerthella_lenta_DSM15644.CDS.2792_CDS or Eggerthella_lenta_DSM15644.CDS.2792 | -
iad[c] amidohydrolase | Water + Indole-3-acetamide → indole-3-acetate + Ammonium | cytosol | - | Eggerthella_lenta_DSM15644.CDS.911 or Eggerthella_lenta_DSM15644.CDS.911_CDS | -
N-Formyl-L-aspartate amidohydrolase | Water + N-Formyl-L-aspartate ⇌ L-aspartate + Formate | cytosol | - | Eggerthella_lenta_DSM15644.CDS.1193 or Eggerthella_lenta_DSM15644.CDS.1193_CDS or Eggerthella_lenta_DSM15644.CDS.2030 or Eggerthella_lenta_DSM15644.CDS.2030_CDS | -

Subsystem: Histidine metabolism